MetaCyc:L-phenylalanine biosynthesis II in Arabidopsis thaliana
Subsystem of Model Exported from COBRA Toolbox (emilpaulitz/PCM), a genome-scale metabolic model of Arabidopsis thaliana. It holds 3 reactions and 2 genes.

- Chorismate <=> Prephenate in the chloroplast. Chorismate pyruvatemutase (EC 5.4.99.5), encoded by Lj2g3v1069010.1.
- Oxaloacetate + Arogenate <=> Aspartate + Prephenate in the chloroplast. L-arogenate:2-oxoglutarate aminotransferase (EC 2.6.1.57, 2.6.1.78), encoded by AAT [At2g22250]. Imported from aragem model, gpr from Uniprot
- H+, proton + Arogenate => H2O, water + CO2, carbon dioxide + Phenylalanine in the chloroplast. AGN dehydratase (EC 4.2.1.91), no gene assigned.